Bacterial chemotaxis - Enterobacter sp. HNDS-6
KEGG pathway enth02030
Organism: Enterobacter sp. HNDS-6 (Prokaryotes > Bacteria > Enterobacteria > Enterobacter)
The steps and any description are KEGG's general ones. This genome's genes are matched to them by orthology.
Only part of this genome's gene assignments is listed here.
Class: Cellular Processes > Cell motility

## Interactions and regulation (reference wiring, genes placed by orthology)
* cheR activates and inhibits tar/tap by methylation.
* tar/tap activates cheA.
* fliM acts indirectly on motA.
* Maltose activates malE.
* malE activates tar.
* tar activates cheA.
* L-Aspartate activates tar.
* tap activates cheA.

## Genes
* cheR (ABFI50_00700): chemotaxis protein methyltransferase CheR [K00575; EC 2.1.1.80]
* fliM (ABFI50_01020): flagellar motor switch protein FliM [K02416]
* motA (ABFI50_00760): chemotaxis protein MotA [K02556]
* cheA (ABFI50_00750): two-component system, chemotaxis family, sensor kinase CheA [K03407; EC 2.7.13.3]
* cheZ (ABFI50_00685): chemotaxis protein CheZ [K03414]
* tar (ABFI50_00710): methyl-accepting chemotaxis protein II, aspartate sensor receptor [K05875]
* tap (ABFI50_00705): methyl-accepting chemotaxis protein IV, peptide sensor receptor [K05877]
* malE (ABFI50_10415): maltose/maltodextrin transport system substrate-binding protein [K10108]
